XR_LR (itsamit/BovineGut): Alanine, aspartate and glutamate metabolism
Organism: an organism or community that the file does not name
33 reactions and 39 genes.
The model file names no subsystems; reactions are grouped by the subsystem or pathway that their identifiers have in BiGG, VMH, KEGG or MetaCyc, so a group may be only a fragment of its pathway.

1. Succinate-semialdehyde:NADP+ oxidoreductase, EC 1.2.1.16, 1.2.1.79
   NADP + 4-Oxobutanoate + H2O → NADPH + Succinate + 2 H+  (c0lr)
   Genes: fig|6666666.1104740.peg.1785

2. N-Acetyl-L-aspartate amidohydrolase, EC 3.5.1.15
   N-Acetyl-L-aspartate + H2O ⇌ Acetate + L-Aspartate  (c0lr)
   Genes: fig|6666666.1104740.peg.1565

3. L-Aspartic acid:oxygen oxidoreductase (deaminating), EC 1.4.3.16, 1.4.3.2
   O2 + H2O + L-Aspartate → H2O2 + NH3 + Oxaloacetate  (c0lr)
   Genes: fig|6666666.1104740.peg.754

4. L-Aspartate:2-oxoglutarate aminotransferase, EC 2.6.1.1
   2-Oxoglutarate + L-Aspartate ⇌ L-Glutamate + Oxaloacetate  (c0lr)
   Genes: fig|6666666.1104740.peg.1809 or fig|6666666.1104740.peg.1290

5. L-Glutamate:ammonia ligase (ADP-forming), EC 6.3.1.2
   ATP + NH3 + L-Glutamate → ADP + Phosphate + L-Glutamine + H+  (c0lr)
   Genes: fig|6666666.1104740.peg.2209

6. L-aspartate:L-glutamine amido-ligase (AMP-forming), EC 6.3.5.4
   L-Glutamine + H2O + ATP + L-Aspartate → L-Asparagine + PPi + AMP + L-Glutamate + 2 H+  (c0lr)
   Genes: fig|6666666.1104740.peg.296 or fig|6666666.1104740.peg.910

7. L-Glutamate:NADP+ oxidoreductase (deaminating), EC 1.4.1.3, 1.4.1.4
   H2O + NADP + L-Glutamate ⇌ NADPH + NH3 + 2-Oxoglutarate + H+  (c0lr)
   Genes: fig|6666666.1104740.peg.612

8. L-Glutamate:NADP+ oxidoreductase (transaminating), EC 1.4.1.13
   NADP + 2 L-Glutamate ⇌ NADPH + 2-Oxoglutarate + L-Glutamine + H+  (c0lr)
   Genes: (fig|6666666.1104740.peg.245) and (fig|6666666.1104740.peg.246)

9. L-Alanine:2-oxoglutarate aminotransferase, EC 2.6.1.2
   2-Oxoglutarate + L-Alanine ⇌ Pyruvate + L-Glutamate  (c0lr)

10. L-Alanine:NAD+ oxidoreductase (deaminating), EC 1.4.1.1
   H2O + NAD + L-Alanine ⇌ NADH + NH3 + Pyruvate + H+  (c0lr)

11. L-glutamine:D-fructose-6-phosphate isomerase (deaminating), EC 2.6.1.16
   L-Glutamine + D-fructose-6-phosphate ⇌ L-Glutamate + D-Glucosamine phosphate  (c0lr)

12. glutaminase, EC 3.5.1.2, 3.5.1.38, 6.3.5.4
   H2O + L-Glutamine → NH3 + L-Glutamate  (c0lr)

13. L-Asparagine amidohydrolase, EC 3.5.1.1, 3.5.1.38
   H2O + L-Asparagine → NH3 + L-Aspartate  (c0lr)
   Genes: fig|6666666.1104740.peg.478

14. L-Citrulline:L-aspartate ligase (AMP-forming), EC 6.3.4.5
   ATP + L-Aspartate + Citrulline ⇌ PPi + AMP + 2 H+ + L-Argininosuccinate  (c0lr)
   Genes: fig|6666666.1104740.peg.2128

15. 2 Nomega L argininosuccinate arginine lyase fumarate forming, EC 4.3.2.1
   L-Argininosuccinate ⇌ L-Arginine + Fumarate  (c0lr)
   Genes: fig|6666666.1104740.peg.2129

16. L-Aspartate ammonia-lyase, EC 3.5.1.38, 4.3.1.1
   L-Aspartate ⇌ NH3 + Fumarate  (c0lr)
   Genes: fig|6666666.1104740.peg.1699

17. Succinate-semialdehyde:NAD+ oxidoreductase, EC 1.2.1.16, 1.2.1.24
   H2O + NAD + 4-Oxobutanoate → NADH + Succinate + 2 H+  (c0lr)
   Genes: fig|6666666.1104740.peg.1785

18. Carbon dioxide ammonia ligase ADP forming carbamate phosphorylating, EC 6.3.4.16, 6.3.4.16-
   H2O + 2 ATP + CO2 + NH3 → Carbamoylphosphate + 2 ADP + Phosphate + 3 H+  (c0lr)
   Genes: fig|6666666.1104740.peg.1213 Closed in the default model.

19. Carbon dioxide ammonia ligase ADP forming carbamate phosphorylating, EC 6.3.4.16, 6.3.4.16-
   H2O + 2 ATP + CO2 + NH3 ⇌ 2 ADP + Phosphate + 3 H+ + Carbamoylphosphate  (c0pr)
   Genes: fig|6666666.670881.peg.2076

20. L-Alanine:NAD+ oxidoreductase (deaminating), EC 1.4.1.1
   H2O + NAD + L-Alanine ⇌ NADH + NH3 + Pyruvate + H+  (c0pr)
   Genes: fig|6666666.670881.peg.2179

21. S 1 pyrroline 5 carboxylate NAD plus oxidoreductase, EC 1.5.1.12
   2 H2O + 1-Pyrroline-5-carboxylate + NAD → L-Glutamate + NADH + H+  (c0pr)
   Genes: unknown gene

22. L glutamine D fructose 6 phosphate isomerase deaminating, EC 2.6.1.16
   L-Glutamine + D-fructose-6-phosphate ⇌ D-Glucosamine phosphate + L-Glutamate  (c0pr)
   Genes: fig|6666666.670881.peg.1369

23. L-Glutamate:ammonia ligase (ADP-forming), EC 6.3.1.2
   ATP + NH3 + L-Glutamate → ADP + Phosphate + L-Glutamine + H+  (c0pr)
   Genes: fig|6666666.670881.peg.1490 or fig|6666666.670881.peg.2058 or fig|6666666.670881.peg.2183

24. L-aspartate:L-glutamine amido-ligase (AMP-forming), EC 6.3.5.4
   L-Glutamine + H2O + ATP + L-Aspartate → L-Asparagine + PPi + AMP + L-Glutamate + 2 H+  (c0pr)
   Genes: fig|6666666.670881.peg.2082

25. L-Glutamate:NADP+ oxidoreductase (deaminating), EC 1.4.1.3, 1.4.1.4
   H2O + NADP + L-Glutamate ⇌ NADPH + NH3 + 2-Oxoglutarate + H+  (c0pr)
   Genes: fig|6666666.670881.peg.1283 or fig|6666666.670881.peg.2196

26. L-Aspartate:2-oxoglutarate aminotransferase, EC 2.6.1.1
   2-Oxoglutarate + L-Aspartate ⇌ L-Glutamate + Oxaloacetate  (c0pr)
   Genes: fig|6666666.670881.peg.2014 or fig|6666666.670881.peg.1078 or fig|6666666.670881.peg.1239

27. L-Glutamate:NADP+ oxidoreductase (transaminating), EC 1.4.1.13
   NADP + 2 L-Glutamate ⇌ NADPH + 2-Oxoglutarate + L-Glutamine + H+  (c0pr)
   Genes: fig|6666666.670881.peg.2060 and (fig|6666666.670881.peg.2615 or fig|6666666.670881.peg.301 or fig|6666666.670881.peg.2061)

28. L-Glutamine amidohydrolase, EC 3.5.1.2, 3.5.1.38, 6.3.5.4
   H2O + L-Glutamine → NH3 + L-Glutamate  (c0pr)
   Genes: fig|6666666.670881.peg.672 or fig|6666666.670881.peg.843

29. L-Asparagine amidohydrolase, EC 3.5.1.1, 3.5.1.38
   H2O + L-Asparagine → NH3 + L-Aspartate  (c0pr)
   Genes: fig|6666666.670881.peg.1434

30. L-Aspartic acid:oxygen oxidoreductase (deaminating), EC 1.4.3.16, 1.4.3.2
   O2 + H2O + L-Aspartate → H2O2 + NH3 + Oxaloacetate  (c0pr)
   Genes: fig|6666666.670881.peg.2099

31. L-Aspartate:ammonia ligase (AMP-forming), EC 6.3.1.1, 6.3.5.4
   ATP + NH3 + L-Aspartate → PPi + AMP + 2 H+ + L-Asparagine  (c0pr)
   Genes: fig|6666666.670881.peg.1801

32. L-Citrulline:L-aspartate ligase (AMP-forming), EC 6.3.4.5
   Citrulline + ATP + L-Aspartate ⇌ PPi + AMP + 2 H+ + L-Argininosuccinate  (c0pr)
   Genes: fig|6666666.670881.peg.2306

33. 2 Nomega L argininosuccinate arginine lyase fumarate forming, EC 4.3.2.1
   L-Argininosuccinate ⇌ L-Arginine + Fumarate  (c0pr)
   Genes: fig|6666666.670881.peg.2503

Genes: fig|6666666.1104740.peg.1785, fig|6666666.1104740.peg.754, fig|6666666.1104740.peg.296, fig|6666666.1104740.peg.910, fig|6666666.1104740.peg.2129, fig|6666666.1104740.peg.1565, fig|6666666.1104740.peg.2209, fig|6666666.1104740.peg.1213, fig|6666666.1104740.peg.612, fig|6666666.1104740.peg.1809, fig|6666666.1104740.peg.1290, fig|6666666.1104740.peg.2128, fig|6666666.1104740.peg.245, fig|6666666.1104740.peg.246, fig|6666666.1104740.peg.478, fig|6666666.1104740.peg.1699, fig|6666666.670881.peg.2099, fig|6666666.670881.peg.2082, fig|6666666.670881.peg.2503, fig|6666666.670881.peg.1801, fig|6666666.670881.peg.1369, fig|6666666.670881.peg.1490, fig|6666666.670881.peg.2058, fig|6666666.670881.peg.2183, fig|6666666.670881.peg.2076, fig|6666666.670881.peg.672, fig|6666666.670881.peg.843, fig|6666666.670881.peg.1283, fig|6666666.670881.peg.2196, fig|6666666.670881.peg.2179, fig|6666666.670881.peg.2014, fig|6666666.670881.peg.1078, fig|6666666.670881.peg.1239, fig|6666666.670881.peg.2306, fig|6666666.670881.peg.2060, fig|6666666.670881.peg.2615, fig|6666666.670881.peg.301, fig|6666666.670881.peg.2061, fig|6666666.670881.peg.1434